bin_36_metaspades (gzampieri/coco_paper): Pyrimidine metabolism
Organism: an organism or community that the file does not name
3 reactions and 2 genes.
The model file names no subsystems; reactions are grouped by the subsystem or pathway that their identifiers have in BiGG, VMH, KEGG or MetaCyc, so a group may be only a fragment of its pathway.

reaction | equation | compartment | EC | gene rule | PMID
DCMPDA: DCMP deaminase | DCMP + H+ + H2O <-> DUMP + Ammonium | cytosol | 3.5.4.12 | - | -
DCTPD2: DCTP deaminase | CTP + H+ + H2O -> Ammonium + UTP | cytosol | 3.5.4.13 | bin_36_metaspades__2_318 | -
PYK5: Pyruvate kinase(5) | H+ + IDP + Phosphoenolpyruvate -> ITP + Pyruvate | cytosol | 2.7.1.40 | bin_36_metaspades__3_256 | -